Polyketide sugar unit biosynthesis - Bacillus amyloliquefaciens TA208
KEGG pathway baz00523
Organism: Bacillus amyloliquefaciens TA208 (Prokaryotes > Bacteria > Bacilli > Bacillus)
Genes are placed on KEGG's reference pathway by orthology. The organism may not use every step.
Class: Metabolism > Metabolism of terpenoids and polyketides

[dTDP-L-Rha biosynthesis, Glc-1P => dTDP-L-Rha (module M00793, complete in this genome)]
Step 1: D-Glucose 1-phosphate => dTDP-glucose. dTTP + D-Glucose 1-phosphate <=> Diphosphate + dTDP-glucose (R02328, EC 2.7.7.24). Catalysed by glucose-1-phosphate thymidylyltransferase: spsI (BAMTA208_19160).
Step 2: dTDP-glucose => dTDP-4-oxo-6-deoxy-D-glucose. dTDP-glucose <=> dTDP-4-oxo-6-deoxy-D-glucose + H2O (R06513, EC 4.2.1.46). Catalysed by dTDP-glucose 4,6-dehydratase: spsJ (BAMTA208_19155).
Step 3: dTDP-4-oxo-6-deoxy-D-glucose <=> dTDP-4-dehydro-beta-L-rhamnose (R06514, EC 5.1.3.13). Catalysed by dTDP-4-dehydrorhamnose 3,5-epimerase: spsL (BAMTA208_19145).
Step 4: dTDP-4-dehydro-beta-L-rhamnose => dTDP-L-rhamnose. dTDP-L-rhamnose + NADP+ <=> dTDP-4-dehydro-beta-L-rhamnose + NADPH + H+ (R02777, EC 1.1.1.133). Catalysed by dTDP-4-dehydrorhamnose reductase: spsK (BAMTA208_19150).

[Modules complete in this genome]
- dTDP-L-Rha biosynthesis, Glc-1P => dTDP-L-Rha (M00793)
